Alternate Carbon and Nitrogen source, Ectoine Metabolism in Pseudomonas putida KT2440
Subsystem of m9-EX_glc_e:7.44-controlContext_Model (extrevaro/e-merlin), a genome-scale metabolic model of Pseudomonas putida KT2440. It holds 4 reactions and 6 genes.
The model file names no subsystems; reactions are grouped by the subsystem or pathway that their identifiers have in BiGG, VMH, KEGG or MetaCyc, so a group may be only a fragment of its pathway.

1. Ectoine hydrolase (ECTOH)
   L Ectoine + H2O -> N alpha AcetylL 2 4 diaminobutyrate  (cytosol)
   Genes: PP_4432

2. N acetyl diamonbutyric acid acylase (AAC24DABA)
   N alpha AcetylL 2 4 diaminobutyrate + H2O -> L-2,4-Diaminobutanoate + Acetate + H+  (cytosol)
   Genes: PP_4423

3. DABA aminotransferase (DABAAT2)
   L-2,4-Diaminobutanoate + 2-Oxoglutarate + H+ <-> L-Aspartate 4-semialdehyde + L-Glutamate  (cytosol)
   Genes: PP_2800 or PP_4223 or PP_4421

4. L aspartate semialdehyde dehydrogenase  NADP (ASPSALy)
   L-Aspartate 4-semialdehyde + H2O + NADP+ -> L-Aspartate + 2 H+ + NADPH  (cytosol)
   Genes: PP_4422

Genes: PP_4422, PP_4432, PP_4423, PP_2800, PP_4223, PP_4421